Organism: Bos taurus

Reactions catalysed
DG(20:4(5Z,8Z,11Z,14Z)/20:4(5Z,8Z,11Z,14Z)/0:0) + Nervonoyl-CoA => TG(20:4(5Z,8Z,11Z,14Z)/20:4(5Z,8Z,11Z,14Z)/24:1(15Z)) + Coenzyme A
DG(20:4(5Z,8Z,11Z,14Z)/20:4(8Z,11Z,14Z,17Z)/0:0) + Eicosatetraenoyl-CoA => TG(20:4(5Z,8Z,11Z,14Z)/20:4(8Z,11Z,14Z,17Z)/20:4(8Z,11Z,14Z,17Z)) + Coenzyme A
DG(20:4(5Z,8Z,11Z,14Z)/20:4(8Z,11Z,14Z,17Z)/0:0) + Eicosapentaenoyl-CoA => TG(20:4(5Z,8Z,11Z,14Z)/20:4(8Z,11Z,14Z,17Z)/20:5(5Z,8Z,11Z,14Z,17Z)) + Coenzyme A
DG(20:4(5Z,8Z,11Z,14Z)/20:4(8Z,11Z,14Z,17Z)/0:0) + Docosanoyl-CoA => TG(20:4(5Z,8Z,11Z,14Z)/20:4(8Z,11Z,14Z,17Z)/22:0) + Coenzyme A
DG(20:4(5Z,8Z,11Z,14Z)/20:4(8Z,11Z,14Z,17Z)/0:0) + Erucoyl-CoA => TG(20:4(5Z,8Z,11Z,14Z)/20:4(8Z,11Z,14Z,17Z)/22:1(13Z)) + Coenzyme A
DG(20:4(5Z,8Z,11Z,14Z)/20:4(8Z,11Z,14Z,17Z)/0:0) + Docosadienoyl-CoA => TG(20:4(5Z,8Z,11Z,14Z)/20:4(8Z,11Z,14Z,17Z)/22:2(13Z,16Z)) + Coenzyme A
DG(20:4(5Z,8Z,11Z,14Z)/20:4(8Z,11Z,14Z,17Z)/0:0) + Adrenoyl-CoA => TG(20:4(5Z,8Z,11Z,14Z)/20:4(8Z,11Z,14Z,17Z)/22:4(7Z,10Z,13Z,16Z)) + Coenzyme A
DG(20:4(5Z,8Z,11Z,14Z)/20:4(8Z,11Z,14Z,17Z)/0:0) + Osbondoyl-CoA => TG(20:4(5Z,8Z,11Z,14Z)/20:4(8Z,11Z,14Z,17Z)/22:5(4Z,7Z,10Z,13Z,16Z)) + Coenzyme A
DG(20:4(5Z,8Z,11Z,14Z)/20:4(8Z,11Z,14Z,17Z)/0:0) + Clupanodonoyl-CoA => TG(20:4(5Z,8Z,11Z,14Z)/20:4(8Z,11Z,14Z,17Z)/22:5(7Z,10Z,13Z,16Z,19Z)) + Coenzyme A
DG(20:4(5Z,8Z,11Z,14Z)/20:4(8Z,11Z,14Z,17Z)/0:0) + Docosahexaenoyl-CoA => TG(20:4(5Z,8Z,11Z,14Z)/20:4(8Z,11Z,14Z,17Z)/22:6(4Z,7Z,10Z,13Z,16Z,19Z)) + Coenzyme A
DG(20:4(5Z,8Z,11Z,14Z)/20:4(8Z,11Z,14Z,17Z)/0:0) + Tetracosanoyl-CoA   => TG(20:4(5Z,8Z,11Z,14Z)/20:4(8Z,11Z,14Z,17Z)/24:0) + Coenzyme A
DG(20:4(5Z,8Z,11Z,14Z)/20:4(8Z,11Z,14Z,17Z)/0:0) + Nervonoyl-CoA => TG(20:4(5Z,8Z,11Z,14Z)/20:4(8Z,11Z,14Z,17Z)/24:1(15Z)) + Coenzyme A
DG(20:4(5Z,8Z,11Z,14Z)/20:5(5Z,8Z,11Z,14Z,17Z)/0:0) + Eicosapentaenoyl-CoA => TG(20:4(5Z,8Z,11Z,14Z)/20:5(5Z,8Z,11Z,14Z,17Z)/20:5(5Z,8Z,11Z,14Z,17Z)) + Coenzyme A
DG(20:4(5Z,8Z,11Z,14Z)/20:5(5Z,8Z,11Z,14Z,17Z)/0:0) + Docosanoyl-CoA => TG(20:4(5Z,8Z,11Z,14Z)/20:5(5Z,8Z,11Z,14Z,17Z)/22:0) + Coenzyme A
DG(20:4(5Z,8Z,11Z,14Z)/20:5(5Z,8Z,11Z,14Z,17Z)/0:0) + Erucoyl-CoA => TG(20:4(5Z,8Z,11Z,14Z)/20:5(5Z,8Z,11Z,14Z,17Z)/22:1(13Z)) + Coenzyme A
DG(20:4(5Z,8Z,11Z,14Z)/20:5(5Z,8Z,11Z,14Z,17Z)/0:0) + Docosadienoyl-CoA => TG(20:4(5Z,8Z,11Z,14Z)/20:5(5Z,8Z,11Z,14Z,17Z)/22:2(13Z,16Z)) + Coenzyme A
DG(20:4(5Z,8Z,11Z,14Z)/20:5(5Z,8Z,11Z,14Z,17Z)/0:0) + Adrenoyl-CoA => TG(20:4(5Z,8Z,11Z,14Z)/20:5(5Z,8Z,11Z,14Z,17Z)/22:4(7Z,10Z,13Z,16Z)) + Coenzyme A
DG(20:4(5Z,8Z,11Z,14Z)/20:5(5Z,8Z,11Z,14Z,17Z)/0:0) + Osbondoyl-CoA => TG(20:4(5Z,8Z,11Z,14Z)/20:5(5Z,8Z,11Z,14Z,17Z)/22:5(4Z,7Z,10Z,13Z,16Z)) + Coenzyme A
DG(20:4(5Z,8Z,11Z,14Z)/20:5(5Z,8Z,11Z,14Z,17Z)/0:0) + Clupanodonoyl-CoA => TG(20:4(5Z,8Z,11Z,14Z)/20:5(5Z,8Z,11Z,14Z,17Z)/22:5(7Z,10Z,13Z,16Z,19Z)) + Coenzyme A
DG(20:4(5Z,8Z,11Z,14Z)/20:5(5Z,8Z,11Z,14Z,17Z)/0:0) + Docosahexaenoyl-CoA => TG(20:4(5Z,8Z,11Z,14Z)/20:5(5Z,8Z,11Z,14Z,17Z)/22:6(4Z,7Z,10Z,13Z,16Z,19Z)) + Coenzyme A
DG(20:4(5Z,8Z,11Z,14Z)/20:5(5Z,8Z,11Z,14Z,17Z)/0:0) + Tetracosanoyl-CoA   => TG(20:4(5Z,8Z,11Z,14Z)/20:5(5Z,8Z,11Z,14Z,17Z)/24:0) + Coenzyme A
DG(20:4(5Z,8Z,11Z,14Z)/20:5(5Z,8Z,11Z,14Z,17Z)/0:0) + Nervonoyl-CoA => TG(20:4(5Z,8Z,11Z,14Z)/20:5(5Z,8Z,11Z,14Z,17Z)/24:1(15Z)) + Coenzyme A
DG(20:4(5Z,8Z,11Z,14Z)/22:0/0:0) + Docosanoyl-CoA => TG(20:4(5Z,8Z,11Z,14Z)/22:0/22:0) + Coenzyme A
DG(20:4(5Z,8Z,11Z,14Z)/22:0/0:0) + Erucoyl-CoA => TG(20:4(5Z,8Z,11Z,14Z)/22:0/22:1(13Z)) + Coenzyme A
DG(20:4(5Z,8Z,11Z,14Z)/22:0/0:0) + Docosadienoyl-CoA => TG(20:4(5Z,8Z,11Z,14Z)/22:0/22:2(13Z,16Z)) + Coenzyme A
DG(20:4(5Z,8Z,11Z,14Z)/22:0/0:0) + Adrenoyl-CoA => TG(20:4(5Z,8Z,11Z,14Z)/22:0/22:4(7Z,10Z,13Z,16Z)) + Coenzyme A
DG(20:4(5Z,8Z,11Z,14Z)/22:0/0:0) + Osbondoyl-CoA => TG(20:4(5Z,8Z,11Z,14Z)/22:0/22:5(4Z,7Z,10Z,13Z,16Z)) + Coenzyme A
DG(20:4(5Z,8Z,11Z,14Z)/22:0/0:0) + Clupanodonoyl-CoA => TG(20:4(5Z,8Z,11Z,14Z)/22:0/22:5(7Z,10Z,13Z,16Z,19Z)) + Coenzyme A
DG(20:4(5Z,8Z,11Z,14Z)/22:0/0:0) + Docosahexaenoyl-CoA => TG(20:4(5Z,8Z,11Z,14Z)/22:0/22:6(4Z,7Z,10Z,13Z,16Z,19Z)) + Coenzyme A
DG(20:4(5Z,8Z,11Z,14Z)/22:0/0:0) + Tetracosanoyl-CoA   => TG(20:4(5Z,8Z,11Z,14Z)/22:0/24:0) + Coenzyme A
DG(20:4(5Z,8Z,11Z,14Z)/22:0/0:0) + Nervonoyl-CoA => TG(20:4(5Z,8Z,11Z,14Z)/22:0/24:1(15Z)) + Coenzyme A
DG(20:4(5Z,8Z,11Z,14Z)/22:1(13Z)/0:0) + Erucoyl-CoA => TG(20:4(5Z,8Z,11Z,14Z)/22:1(13Z)/22:1(13Z)) + Coenzyme A
DG(20:4(5Z,8Z,11Z,14Z)/22:1(13Z)/0:0) + Docosadienoyl-CoA => TG(20:4(5Z,8Z,11Z,14Z)/22:1(13Z)/22:2(13Z,16Z)) + Coenzyme A
DG(20:4(5Z,8Z,11Z,14Z)/22:1(13Z)/0:0) + Adrenoyl-CoA => TG(20:4(5Z,8Z,11Z,14Z)/22:1(13Z)/22:4(7Z,10Z,13Z,16Z)) + Coenzyme A
DG(20:4(5Z,8Z,11Z,14Z)/22:1(13Z)/0:0) + Osbondoyl-CoA => TG(20:4(5Z,8Z,11Z,14Z)/22:1(13Z)/22:5(4Z,7Z,10Z,13Z,16Z)) + Coenzyme A
DG(20:4(5Z,8Z,11Z,14Z)/22:1(13Z)/0:0) + Clupanodonoyl-CoA => TG(20:4(5Z,8Z,11Z,14Z)/22:1(13Z)/22:5(7Z,10Z,13Z,16Z,19Z)) + Coenzyme A
DG(20:4(5Z,8Z,11Z,14Z)/22:1(13Z)/0:0) + Docosahexaenoyl-CoA => TG(20:4(5Z,8Z,11Z,14Z)/22:1(13Z)/22:6(4Z,7Z,10Z,13Z,16Z,19Z)) + Coenzyme A
DG(20:4(5Z,8Z,11Z,14Z)/22:1(13Z)/0:0) + Tetracosanoyl-CoA   => TG(20:4(5Z,8Z,11Z,14Z)/22:1(13Z)/24:0) + Coenzyme A
DG(20:4(5Z,8Z,11Z,14Z)/22:1(13Z)/0:0) + Nervonoyl-CoA => TG(20:4(5Z,8Z,11Z,14Z)/22:1(13Z)/24:1(15Z)) + Coenzyme A
DG(20:4(5Z,8Z,11Z,14Z)/22:2(13Z,16Z)/0:0) + Docosadienoyl-CoA => TG(20:4(5Z,8Z,11Z,14Z)/22:2(13Z,16Z)/22:2(13Z,16Z)) + Coenzyme A
DG(20:4(5Z,8Z,11Z,14Z)/22:2(13Z,16Z)/0:0) + Adrenoyl-CoA => TG(20:4(5Z,8Z,11Z,14Z)/22:2(13Z,16Z)/22:4(7Z,10Z,13Z,16Z)) + Coenzyme A
DG(20:4(5Z,8Z,11Z,14Z)/22:2(13Z,16Z)/0:0) + Osbondoyl-CoA => TG(20:4(5Z,8Z,11Z,14Z)/22:2(13Z,16Z)/22:5(4Z,7Z,10Z,13Z,16Z)) + Coenzyme A
DG(20:4(5Z,8Z,11Z,14Z)/22:2(13Z,16Z)/0:0) + Clupanodonoyl-CoA => TG(20:4(5Z,8Z,11Z,14Z)/22:2(13Z,16Z)/22:5(7Z,10Z,13Z,16Z,19Z)) + Coenzyme A
DG(20:4(5Z,8Z,11Z,14Z)/22:2(13Z,16Z)/0:0) + Docosahexaenoyl-CoA => TG(20:4(5Z,8Z,11Z,14Z)/22:2(13Z,16Z)/22:6(4Z,7Z,10Z,13Z,16Z,19Z)) + Coenzyme A
DG(20:4(5Z,8Z,11Z,14Z)/22:2(13Z,16Z)/0:0) + Tetracosanoyl-CoA   => TG(20:4(5Z,8Z,11Z,14Z)/22:2(13Z,16Z)/24:0) + Coenzyme A
DG(20:4(5Z,8Z,11Z,14Z)/22:2(13Z,16Z)/0:0) + Nervonoyl-CoA => TG(20:4(5Z,8Z,11Z,14Z)/22:2(13Z,16Z)/24:1(15Z)) + Coenzyme A
DG(20:4(5Z,8Z,11Z,14Z)/22:4(7Z,10Z,13Z,16Z)/0:0) + Adrenoyl-CoA => TG(20:4(5Z,8Z,11Z,14Z)/22:4(7Z,10Z,13Z,16Z)/22:4(7Z,10Z,13Z,16Z)) + Coenzyme A
DG(20:4(5Z,8Z,11Z,14Z)/22:4(7Z,10Z,13Z,16Z)/0:0) + Osbondoyl-CoA => TG(20:4(5Z,8Z,11Z,14Z)/22:4(7Z,10Z,13Z,16Z)/22:5(4Z,7Z,10Z,13Z,16Z)) + Coenzyme A
DG(20:4(5Z,8Z,11Z,14Z)/22:4(7Z,10Z,13Z,16Z)/0:0) + Clupanodonoyl-CoA => TG(20:4(5Z,8Z,11Z,14Z)/22:4(7Z,10Z,13Z,16Z)/22:5(7Z,10Z,13Z,16Z,19Z)) + Coenzyme A
DG(20:4(5Z,8Z,11Z,14Z)/22:4(7Z,10Z,13Z,16Z)/0:0) + Docosahexaenoyl-CoA => TG(20:4(5Z,8Z,11Z,14Z)/22:4(7Z,10Z,13Z,16Z)/22:6(4Z,7Z,10Z,13Z,16Z,19Z)) + Coenzyme A
DG(20:4(5Z,8Z,11Z,14Z)/22:4(7Z,10Z,13Z,16Z)/0:0) + Tetracosanoyl-CoA   => TG(20:4(5Z,8Z,11Z,14Z)/22:4(7Z,10Z,13Z,16Z)/24:0) + Coenzyme A
DG(20:4(5Z,8Z,11Z,14Z)/22:4(7Z,10Z,13Z,16Z)/0:0) + Nervonoyl-CoA => TG(20:4(5Z,8Z,11Z,14Z)/22:4(7Z,10Z,13Z,16Z)/24:1(15Z)) + Coenzyme A
DG(20:4(5Z,8Z,11Z,14Z)/22:5(4Z,7Z,10Z,13Z,16Z)/0:0) + Osbondoyl-CoA => TG(20:4(5Z,8Z,11Z,14Z)/22:5(4Z,7Z,10Z,13Z,16Z)/22:5(4Z,7Z,10Z,13Z,16Z)) + Coenzyme A
DG(20:4(5Z,8Z,11Z,14Z)/22:5(4Z,7Z,10Z,13Z,16Z)/0:0) + Clupanodonoyl-CoA => TG(20:4(5Z,8Z,11Z,14Z)/22:5(4Z,7Z,10Z,13Z,16Z)/22:5(7Z,10Z,13Z,16Z,19Z)) + Coenzyme A
DG(20:4(5Z,8Z,11Z,14Z)/22:5(4Z,7Z,10Z,13Z,16Z)/0:0) + Docosahexaenoyl-CoA => TG(20:4(5Z,8Z,11Z,14Z)/22:5(4Z,7Z,10Z,13Z,16Z)/22:6(4Z,7Z,10Z,13Z,16Z,19Z)) + Coenzyme A
DG(20:4(5Z,8Z,11Z,14Z)/22:5(4Z,7Z,10Z,13Z,16Z)/0:0) + Tetracosanoyl-CoA   => TG(20:4(5Z,8Z,11Z,14Z)/22:5(4Z,7Z,10Z,13Z,16Z)/24:0) + Coenzyme A
DG(20:4(5Z,8Z,11Z,14Z)/22:5(4Z,7Z,10Z,13Z,16Z)/0:0) + Nervonoyl-CoA => TG(20:4(5Z,8Z,11Z,14Z)/22:5(4Z,7Z,10Z,13Z,16Z)/24:1(15Z)) + Coenzyme A
DG(20:4(5Z,8Z,11Z,14Z)/22:5(7Z,10Z,13Z,16Z,19Z)/0:0) + Clupanodonoyl-CoA => TG(20:4(5Z,8Z,11Z,14Z)/22:5(7Z,10Z,13Z,16Z,19Z)/22:5(7Z,10Z,13Z,16Z,19Z)) + Coenzyme A
DG(20:4(5Z,8Z,11Z,14Z)/22:5(7Z,10Z,13Z,16Z,19Z)/0:0) + Docosahexaenoyl-CoA => TG(20:4(5Z,8Z,11Z,14Z)/22:5(7Z,10Z,13Z,16Z,19Z)/22:6(4Z,7Z,10Z,13Z,16Z,19Z)) + Coenzyme A
DG(20:4(5Z,8Z,11Z,14Z)/22:5(7Z,10Z,13Z,16Z,19Z)/0:0) + Tetracosanoyl-CoA   => TG(20:4(5Z,8Z,11Z,14Z)/22:5(7Z,10Z,13Z,16Z,19Z)/24:0) + Coenzyme A
DG(20:4(5Z,8Z,11Z,14Z)/22:5(7Z,10Z,13Z,16Z,19Z)/0:0) + Nervonoyl-CoA => TG(20:4(5Z,8Z,11Z,14Z)/22:5(7Z,10Z,13Z,16Z,19Z)/24:1(15Z)) + Coenzyme A
DG(20:4(5Z,8Z,11Z,14Z)/22:6(4Z,7Z,10Z,13Z,16Z,19Z)/0:0) + Docosahexaenoyl-CoA => TG(20:4(5Z,8Z,11Z,14Z)/22:6(4Z,7Z,10Z,13Z,16Z,19Z)/22:6(4Z,7Z,10Z,13Z,16Z,19Z)) + Coenzyme A
DG(20:4(5Z,8Z,11Z,14Z)/22:6(4Z,7Z,10Z,13Z,16Z,19Z)/0:0) + Tetracosanoyl-CoA   => TG(20:4(5Z,8Z,11Z,14Z)/22:6(4Z,7Z,10Z,13Z,16Z,19Z)/24:0) + Coenzyme A
DG(20:4(5Z,8Z,11Z,14Z)/22:6(4Z,7Z,10Z,13Z,16Z,19Z)/0:0) + Nervonoyl-CoA => TG(20:4(5Z,8Z,11Z,14Z)/22:6(4Z,7Z,10Z,13Z,16Z,19Z)/24:1(15Z)) + Coenzyme A
DG(20:4(5Z,8Z,11Z,14Z)/24:0/0:0) + Tetracosanoyl-CoA   => TG(20:4(5Z,8Z,11Z,14Z)/24:0/24:0) + Coenzyme A
DG(20:4(5Z,8Z,11Z,14Z)/24:0/0:0) + Nervonoyl-CoA => TG(20:4(5Z,8Z,11Z,14Z)/24:0/24:1(15Z)) + Coenzyme A
DG(20:4(5Z,8Z,11Z,14Z)/24:1(15Z)/0:0) + Nervonoyl-CoA => TG(20:4(5Z,8Z,11Z,14Z)/24:1(15Z)/24:1(15Z)) + Coenzyme A
DG(20:4(8Z,11Z,14Z,17Z)/20:4(8Z,11Z,14Z,17Z)/0:0) + Eicosatetraenoyl-CoA => TG(20:4(8Z,11Z,14Z,17Z)/20:4(8Z,11Z,14Z,17Z)/20:4(8Z,11Z,14Z,17Z)) + Coenzyme A
DG(20:4(8Z,11Z,14Z,17Z)/20:4(8Z,11Z,14Z,17Z)/0:0) + Eicosapentaenoyl-CoA => TG(20:4(8Z,11Z,14Z,17Z)/20:4(8Z,11Z,14Z,17Z)/20:5(5Z,8Z,11Z,14Z,17Z)) + Coenzyme A
DG(20:4(8Z,11Z,14Z,17Z)/20:4(8Z,11Z,14Z,17Z)/0:0) + Docosanoyl-CoA => TG(20:4(8Z,11Z,14Z,17Z)/20:4(8Z,11Z,14Z,17Z)/22:0) + Coenzyme A
DG(20:4(8Z,11Z,14Z,17Z)/20:4(8Z,11Z,14Z,17Z)/0:0) + Erucoyl-CoA => TG(20:4(8Z,11Z,14Z,17Z)/20:4(8Z,11Z,14Z,17Z)/22:1(13Z)) + Coenzyme A
DG(20:4(8Z,11Z,14Z,17Z)/20:4(8Z,11Z,14Z,17Z)/0:0) + Docosadienoyl-CoA => TG(20:4(8Z,11Z,14Z,17Z)/20:4(8Z,11Z,14Z,17Z)/22:2(13Z,16Z)) + Coenzyme A
DG(20:4(8Z,11Z,14Z,17Z)/20:4(8Z,11Z,14Z,17Z)/0:0) + Adrenoyl-CoA => TG(20:4(8Z,11Z,14Z,17Z)/20:4(8Z,11Z,14Z,17Z)/22:4(7Z,10Z,13Z,16Z)) + Coenzyme A
DG(20:4(8Z,11Z,14Z,17Z)/20:4(8Z,11Z,14Z,17Z)/0:0) + Osbondoyl-CoA => TG(20:4(8Z,11Z,14Z,17Z)/20:4(8Z,11Z,14Z,17Z)/22:5(4Z,7Z,10Z,13Z,16Z)) + Coenzyme A
DG(20:4(8Z,11Z,14Z,17Z)/20:4(8Z,11Z,14Z,17Z)/0:0) + Clupanodonoyl-CoA => TG(20:4(8Z,11Z,14Z,17Z)/20:4(8Z,11Z,14Z,17Z)/22:5(7Z,10Z,13Z,16Z,19Z)) + Coenzyme A
DG(20:4(8Z,11Z,14Z,17Z)/20:4(8Z,11Z,14Z,17Z)/0:0) + Docosahexaenoyl-CoA => TG(20:4(8Z,11Z,14Z,17Z)/20:4(8Z,11Z,14Z,17Z)/22:6(4Z,7Z,10Z,13Z,16Z,19Z)) + Coenzyme A
DG(20:4(8Z,11Z,14Z,17Z)/20:4(8Z,11Z,14Z,17Z)/0:0) + Tetracosanoyl-CoA   => TG(20:4(8Z,11Z,14Z,17Z)/20:4(8Z,11Z,14Z,17Z)/24:0) + Coenzyme A
DG(20:4(8Z,11Z,14Z,17Z)/20:4(8Z,11Z,14Z,17Z)/0:0) + Nervonoyl-CoA => TG(20:4(8Z,11Z,14Z,17Z)/20:4(8Z,11Z,14Z,17Z)/24:1(15Z)) + Coenzyme A
DG(20:4(8Z,11Z,14Z,17Z)/20:5(5Z,8Z,11Z,14Z,17Z)/0:0) + Eicosapentaenoyl-CoA => TG(20:4(8Z,11Z,14Z,17Z)/20:5(5Z,8Z,11Z,14Z,17Z)/20:5(5Z,8Z,11Z,14Z,17Z)) + Coenzyme A
DG(20:4(8Z,11Z,14Z,17Z)/20:5(5Z,8Z,11Z,14Z,17Z)/0:0) + Docosanoyl-CoA => TG(20:4(8Z,11Z,14Z,17Z)/20:5(5Z,8Z,11Z,14Z,17Z)/22:0) + Coenzyme A
DG(20:4(8Z,11Z,14Z,17Z)/20:5(5Z,8Z,11Z,14Z,17Z)/0:0) + Erucoyl-CoA => TG(20:4(8Z,11Z,14Z,17Z)/20:5(5Z,8Z,11Z,14Z,17Z)/22:1(13Z)) + Coenzyme A
DG(20:4(8Z,11Z,14Z,17Z)/20:5(5Z,8Z,11Z,14Z,17Z)/0:0) + Docosadienoyl-CoA => TG(20:4(8Z,11Z,14Z,17Z)/20:5(5Z,8Z,11Z,14Z,17Z)/22:2(13Z,16Z)) + Coenzyme A
DG(20:4(8Z,11Z,14Z,17Z)/20:5(5Z,8Z,11Z,14Z,17Z)/0:0) + Adrenoyl-CoA => TG(20:4(8Z,11Z,14Z,17Z)/20:5(5Z,8Z,11Z,14Z,17Z)/22:4(7Z,10Z,13Z,16Z)) + Coenzyme A
DG(20:4(8Z,11Z,14Z,17Z)/20:5(5Z,8Z,11Z,14Z,17Z)/0:0) + Osbondoyl-CoA => TG(20:4(8Z,11Z,14Z,17Z)/20:5(5Z,8Z,11Z,14Z,17Z)/22:5(4Z,7Z,10Z,13Z,16Z)) + Coenzyme A
DG(20:4(8Z,11Z,14Z,17Z)/20:5(5Z,8Z,11Z,14Z,17Z)/0:0) + Clupanodonoyl-CoA => TG(20:4(8Z,11Z,14Z,17Z)/20:5(5Z,8Z,11Z,14Z,17Z)/22:5(7Z,10Z,13Z,16Z,19Z)) + Coenzyme A
DG(20:4(8Z,11Z,14Z,17Z)/20:5(5Z,8Z,11Z,14Z,17Z)/0:0) + Docosahexaenoyl-CoA => TG(20:4(8Z,11Z,14Z,17Z)/20:5(5Z,8Z,11Z,14Z,17Z)/22:6(4Z,7Z,10Z,13Z,16Z,19Z)) + Coenzyme A
DG(20:4(8Z,11Z,14Z,17Z)/20:5(5Z,8Z,11Z,14Z,17Z)/0:0) + Tetracosanoyl-CoA   => TG(20:4(8Z,11Z,14Z,17Z)/20:5(5Z,8Z,11Z,14Z,17Z)/24:0) + Coenzyme A
DG(20:4(8Z,11Z,14Z,17Z)/20:5(5Z,8Z,11Z,14Z,17Z)/0:0) + Nervonoyl-CoA => TG(20:4(8Z,11Z,14Z,17Z)/20:5(5Z,8Z,11Z,14Z,17Z)/24:1(15Z)) + Coenzyme A
DG(20:4(8Z,11Z,14Z,17Z)/22:0/0:0) + Docosanoyl-CoA => TG(20:4(8Z,11Z,14Z,17Z)/22:0/22:0) + Coenzyme A
DG(20:4(8Z,11Z,14Z,17Z)/22:0/0:0) + Erucoyl-CoA => TG(20:4(8Z,11Z,14Z,17Z)/22:0/22:1(13Z)) + Coenzyme A
DG(20:4(8Z,11Z,14Z,17Z)/22:0/0:0) + Docosadienoyl-CoA => TG(20:4(8Z,11Z,14Z,17Z)/22:0/22:2(13Z,16Z)) + Coenzyme A
DG(20:4(8Z,11Z,14Z,17Z)/22:0/0:0) + Adrenoyl-CoA => TG(20:4(8Z,11Z,14Z,17Z)/22:0/22:4(7Z,10Z,13Z,16Z)) + Coenzyme A
DG(20:4(8Z,11Z,14Z,17Z)/22:0/0:0) + Osbondoyl-CoA => TG(20:4(8Z,11Z,14Z,17Z)/22:0/22:5(4Z,7Z,10Z,13Z,16Z)) + Coenzyme A
DG(20:4(8Z,11Z,14Z,17Z)/22:0/0:0) + Clupanodonoyl-CoA => TG(20:4(8Z,11Z,14Z,17Z)/22:0/22:5(7Z,10Z,13Z,16Z,19Z)) + Coenzyme A
DG(20:4(8Z,11Z,14Z,17Z)/22:0/0:0) + Docosahexaenoyl-CoA => TG(20:4(8Z,11Z,14Z,17Z)/22:0/22:6(4Z,7Z,10Z,13Z,16Z,19Z)) + Coenzyme A
DG(20:4(8Z,11Z,14Z,17Z)/22:0/0:0) + Tetracosanoyl-CoA   => TG(20:4(8Z,11Z,14Z,17Z)/22:0/24:0) + Coenzyme A
DG(20:4(8Z,11Z,14Z,17Z)/22:0/0:0) + Nervonoyl-CoA => TG(20:4(8Z,11Z,14Z,17Z)/22:0/24:1(15Z)) + Coenzyme A
DG(20:4(8Z,11Z,14Z,17Z)/22:1(13Z)/0:0) + Erucoyl-CoA => TG(20:4(8Z,11Z,14Z,17Z)/22:1(13Z)/22:1(13Z)) + Coenzyme A
DG(20:4(8Z,11Z,14Z,17Z)/22:1(13Z)/0:0) + Docosadienoyl-CoA => TG(20:4(8Z,11Z,14Z,17Z)/22:1(13Z)/22:2(13Z,16Z)) + Coenzyme A
DG(20:4(8Z,11Z,14Z,17Z)/22:1(13Z)/0:0) + Adrenoyl-CoA => TG(20:4(8Z,11Z,14Z,17Z)/22:1(13Z)/22:4(7Z,10Z,13Z,16Z)) + Coenzyme A
DG(20:4(8Z,11Z,14Z,17Z)/22:1(13Z)/0:0) + Osbondoyl-CoA => TG(20:4(8Z,11Z,14Z,17Z)/22:1(13Z)/22:5(4Z,7Z,10Z,13Z,16Z)) + Coenzyme A
DG(20:4(8Z,11Z,14Z,17Z)/22:1(13Z)/0:0) + Clupanodonoyl-CoA => TG(20:4(8Z,11Z,14Z,17Z)/22:1(13Z)/22:5(7Z,10Z,13Z,16Z,19Z)) + Coenzyme A
DG(20:4(8Z,11Z,14Z,17Z)/22:1(13Z)/0:0) + Docosahexaenoyl-CoA => TG(20:4(8Z,11Z,14Z,17Z)/22:1(13Z)/22:6(4Z,7Z,10Z,13Z,16Z,19Z)) + Coenzyme A
DG(20:4(8Z,11Z,14Z,17Z)/22:1(13Z)/0:0) + Tetracosanoyl-CoA   => TG(20:4(8Z,11Z,14Z,17Z)/22:1(13Z)/24:0) + Coenzyme A
DG(20:4(8Z,11Z,14Z,17Z)/22:1(13Z)/0:0) + Nervonoyl-CoA => TG(20:4(8Z,11Z,14Z,17Z)/22:1(13Z)/24:1(15Z)) + Coenzyme A
DG(20:4(8Z,11Z,14Z,17Z)/22:2(13Z,16Z)/0:0) + Docosadienoyl-CoA => TG(20:4(8Z,11Z,14Z,17Z)/22:2(13Z,16Z)/22:2(13Z,16Z)) + Coenzyme A
DG(20:4(8Z,11Z,14Z,17Z)/22:2(13Z,16Z)/0:0) + Adrenoyl-CoA => TG(20:4(8Z,11Z,14Z,17Z)/22:2(13Z,16Z)/22:4(7Z,10Z,13Z,16Z)) + Coenzyme A
DG(20:4(8Z,11Z,14Z,17Z)/22:2(13Z,16Z)/0:0) + Osbondoyl-CoA => TG(20:4(8Z,11Z,14Z,17Z)/22:2(13Z,16Z)/22:5(4Z,7Z,10Z,13Z,16Z)) + Coenzyme A
DG(20:4(8Z,11Z,14Z,17Z)/22:2(13Z,16Z)/0:0) + Clupanodonoyl-CoA => TG(20:4(8Z,11Z,14Z,17Z)/22:2(13Z,16Z)/22:5(7Z,10Z,13Z,16Z,19Z)) + Coenzyme A
DG(20:4(8Z,11Z,14Z,17Z)/22:2(13Z,16Z)/0:0) + Docosahexaenoyl-CoA => TG(20:4(8Z,11Z,14Z,17Z)/22:2(13Z,16Z)/22:6(4Z,7Z,10Z,13Z,16Z,19Z)) + Coenzyme A
DG(20:4(8Z,11Z,14Z,17Z)/22:2(13Z,16Z)/0:0) + Tetracosanoyl-CoA   => TG(20:4(8Z,11Z,14Z,17Z)/22:2(13Z,16Z)/24:0) + Coenzyme A
DG(20:4(8Z,11Z,14Z,17Z)/22:2(13Z,16Z)/0:0) + Nervonoyl-CoA => TG(20:4(8Z,11Z,14Z,17Z)/22:2(13Z,16Z)/24:1(15Z)) + Coenzyme A
DG(20:4(8Z,11Z,14Z,17Z)/22:4(7Z,10Z,13Z,16Z)/0:0) + Adrenoyl-CoA => TG(20:4(8Z,11Z,14Z,17Z)/22:4(7Z,10Z,13Z,16Z)/22:4(7Z,10Z,13Z,16Z)) + Coenzyme A
DG(20:4(8Z,11Z,14Z,17Z)/22:4(7Z,10Z,13Z,16Z)/0:0) + Osbondoyl-CoA => TG(20:4(8Z,11Z,14Z,17Z)/22:4(7Z,10Z,13Z,16Z)/22:5(4Z,7Z,10Z,13Z,16Z)) + Coenzyme A
DG(20:4(8Z,11Z,14Z,17Z)/22:4(7Z,10Z,13Z,16Z)/0:0) + Clupanodonoyl-CoA => TG(20:4(8Z,11Z,14Z,17Z)/22:4(7Z,10Z,13Z,16Z)/22:5(7Z,10Z,13Z,16Z,19Z)) + Coenzyme A
DG(20:4(8Z,11Z,14Z,17Z)/22:4(7Z,10Z,13Z,16Z)/0:0) + Docosahexaenoyl-CoA => TG(20:4(8Z,11Z,14Z,17Z)/22:4(7Z,10Z,13Z,16Z)/22:6(4Z,7Z,10Z,13Z,16Z,19Z)) + Coenzyme A
DG(20:4(8Z,11Z,14Z,17Z)/22:4(7Z,10Z,13Z,16Z)/0:0) + Tetracosanoyl-CoA   => TG(20:4(8Z,11Z,14Z,17Z)/22:4(7Z,10Z,13Z,16Z)/24:0) + Coenzyme A
DG(20:4(8Z,11Z,14Z,17Z)/22:4(7Z,10Z,13Z,16Z)/0:0) + Nervonoyl-CoA => TG(20:4(8Z,11Z,14Z,17Z)/22:4(7Z,10Z,13Z,16Z)/24:1(15Z)) + Coenzyme A
DG(20:4(8Z,11Z,14Z,17Z)/22:5(4Z,7Z,10Z,13Z,16Z)/0:0) + Osbondoyl-CoA => TG(20:4(8Z,11Z,14Z,17Z)/22:5(4Z,7Z,10Z,13Z,16Z)/22:5(4Z,7Z,10Z,13Z,16Z)) + Coenzyme A
DG(20:4(8Z,11Z,14Z,17Z)/22:5(4Z,7Z,10Z,13Z,16Z)/0:0) + Clupanodonoyl-CoA => TG(20:4(8Z,11Z,14Z,17Z)/22:5(4Z,7Z,10Z,13Z,16Z)/22:5(7Z,10Z,13Z,16Z,19Z)) + Coenzyme A
DG(20:4(8Z,11Z,14Z,17Z)/22:5(4Z,7Z,10Z,13Z,16Z)/0:0) + Docosahexaenoyl-CoA => TG(20:4(8Z,11Z,14Z,17Z)/22:5(4Z,7Z,10Z,13Z,16Z)/22:6(4Z,7Z,10Z,13Z,16Z,19Z)) + Coenzyme A
DG(20:4(8Z,11Z,14Z,17Z)/22:5(4Z,7Z,10Z,13Z,16Z)/0:0) + Tetracosanoyl-CoA   => TG(20:4(8Z,11Z,14Z,17Z)/22:5(4Z,7Z,10Z,13Z,16Z)/24:0) + Coenzyme A
DG(20:4(8Z,11Z,14Z,17Z)/22:5(4Z,7Z,10Z,13Z,16Z)/0:0) + Nervonoyl-CoA => TG(20:4(8Z,11Z,14Z,17Z)/22:5(4Z,7Z,10Z,13Z,16Z)/24:1(15Z)) + Coenzyme A
DG(20:4(8Z,11Z,14Z,17Z)/22:5(7Z,10Z,13Z,16Z,19Z)/0:0) + Clupanodonoyl-CoA => TG(20:4(8Z,11Z,14Z,17Z)/22:5(7Z,10Z,13Z,16Z,19Z)/22:5(7Z,10Z,13Z,16Z,19Z)) + Coenzyme A
DG(20:4(8Z,11Z,14Z,17Z)/22:5(7Z,10Z,13Z,16Z,19Z)/0:0) + Docosahexaenoyl-CoA => TG(20:4(8Z,11Z,14Z,17Z)/22:5(7Z,10Z,13Z,16Z,19Z)/22:6(4Z,7Z,10Z,13Z,16Z,19Z)) + Coenzyme A
DG(20:4(8Z,11Z,14Z,17Z)/22:5(7Z,10Z,13Z,16Z,19Z)/0:0) + Tetracosanoyl-CoA   => TG(20:4(8Z,11Z,14Z,17Z)/22:5(7Z,10Z,13Z,16Z,19Z)/24:0) + Coenzyme A
DG(20:4(8Z,11Z,14Z,17Z)/22:5(7Z,10Z,13Z,16Z,19Z)/0:0) + Nervonoyl-CoA => TG(20:4(8Z,11Z,14Z,17Z)/22:5(7Z,10Z,13Z,16Z,19Z)/24:1(15Z)) + Coenzyme A
DG(20:4(8Z,11Z,14Z,17Z)/22:6(4Z,7Z,10Z,13Z,16Z,19Z)/0:0) + Docosahexaenoyl-CoA => TG(20:4(8Z,11Z,14Z,17Z)/22:6(4Z,7Z,10Z,13Z,16Z,19Z)/22:6(4Z,7Z,10Z,13Z,16Z,19Z)) + Coenzyme A
DG(20:4(8Z,11Z,14Z,17Z)/22:6(4Z,7Z,10Z,13Z,16Z,19Z)/0:0) + Tetracosanoyl-CoA   => TG(20:4(8Z,11Z,14Z,17Z)/22:6(4Z,7Z,10Z,13Z,16Z,19Z)/24:0) + Coenzyme A
DG(20:4(8Z,11Z,14Z,17Z)/22:6(4Z,7Z,10Z,13Z,16Z,19Z)/0:0) + Nervonoyl-CoA => TG(20:4(8Z,11Z,14Z,17Z)/22:6(4Z,7Z,10Z,13Z,16Z,19Z)/24:1(15Z)) + Coenzyme A
DG(20:4(8Z,11Z,14Z,17Z)/24:0/0:0) + Tetracosanoyl-CoA   => TG(20:4(8Z,11Z,14Z,17Z)/24:0/24:0) + Coenzyme A
DG(20:4(8Z,11Z,14Z,17Z)/24:0/0:0) + Nervonoyl-CoA => TG(20:4(8Z,11Z,14Z,17Z)/24:0/24:1(15Z)) + Coenzyme A
DG(20:4(8Z,11Z,14Z,17Z)/24:1(15Z)/0:0) + Nervonoyl-CoA => TG(20:4(8Z,11Z,14Z,17Z)/24:1(15Z)/24:1(15Z)) + Coenzyme A
DG(20:5(5Z,8Z,11Z,14Z,17Z)/20:5(5Z,8Z,11Z,14Z,17Z)/0:0) + Eicosapentaenoyl-CoA => TG(20:5(5Z,8Z,11Z,14Z,17Z)/20:5(5Z,8Z,11Z,14Z,17Z)/20:5(5Z,8Z,11Z,14Z,17Z)) + Coenzyme A
DG(20:5(5Z,8Z,11Z,14Z,17Z)/20:5(5Z,8Z,11Z,14Z,17Z)/0:0) + Docosanoyl-CoA => TG(20:5(5Z,8Z,11Z,14Z,17Z)/20:5(5Z,8Z,11Z,14Z,17Z)/22:0) + Coenzyme A
DG(20:5(5Z,8Z,11Z,14Z,17Z)/20:5(5Z,8Z,11Z,14Z,17Z)/0:0) + Erucoyl-CoA => TG(20:5(5Z,8Z,11Z,14Z,17Z)/20:5(5Z,8Z,11Z,14Z,17Z)/22:1(13Z)) + Coenzyme A
DG(20:5(5Z,8Z,11Z,14Z,17Z)/20:5(5Z,8Z,11Z,14Z,17Z)/0:0) + Docosadienoyl-CoA => TG(20:5(5Z,8Z,11Z,14Z,17Z)/20:5(5Z,8Z,11Z,14Z,17Z)/22:2(13Z,16Z)) + Coenzyme A
DG(20:5(5Z,8Z,11Z,14Z,17Z)/20:5(5Z,8Z,11Z,14Z,17Z)/0:0) + Adrenoyl-CoA => TG(20:5(5Z,8Z,11Z,14Z,17Z)/20:5(5Z,8Z,11Z,14Z,17Z)/22:4(7Z,10Z,13Z,16Z)) + Coenzyme A
DG(20:5(5Z,8Z,11Z,14Z,17Z)/20:5(5Z,8Z,11Z,14Z,17Z)/0:0) + Osbondoyl-CoA => TG(20:5(5Z,8Z,11Z,14Z,17Z)/20:5(5Z,8Z,11Z,14Z,17Z)/22:5(4Z,7Z,10Z,13Z,16Z)) + Coenzyme A
DG(20:5(5Z,8Z,11Z,14Z,17Z)/20:5(5Z,8Z,11Z,14Z,17Z)/0:0) + Clupanodonoyl-CoA => TG(20:5(5Z,8Z,11Z,14Z,17Z)/20:5(5Z,8Z,11Z,14Z,17Z)/22:5(7Z,10Z,13Z,16Z,19Z)) + Coenzyme A
DG(20:5(5Z,8Z,11Z,14Z,17Z)/20:5(5Z,8Z,11Z,14Z,17Z)/0:0) + Docosahexaenoyl-CoA => TG(20:5(5Z,8Z,11Z,14Z,17Z)/20:5(5Z,8Z,11Z,14Z,17Z)/22:6(4Z,7Z,10Z,13Z,16Z,19Z)) + Coenzyme A
DG(20:5(5Z,8Z,11Z,14Z,17Z)/20:5(5Z,8Z,11Z,14Z,17Z)/0:0) + Tetracosanoyl-CoA   => TG(20:5(5Z,8Z,11Z,14Z,17Z)/20:5(5Z,8Z,11Z,14Z,17Z)/24:0) + Coenzyme A
DG(20:5(5Z,8Z,11Z,14Z,17Z)/20:5(5Z,8Z,11Z,14Z,17Z)/0:0) + Nervonoyl-CoA => TG(20:5(5Z,8Z,11Z,14Z,17Z)/20:5(5Z,8Z,11Z,14Z,17Z)/24:1(15Z)) + Coenzyme A
DG(20:5(5Z,8Z,11Z,14Z,17Z)/22:0/0:0) + Docosanoyl-CoA => TG(20:5(5Z,8Z,11Z,14Z,17Z)/22:0/22:0) + Coenzyme A
DG(20:5(5Z,8Z,11Z,14Z,17Z)/22:0/0:0) + Erucoyl-CoA => TG(20:5(5Z,8Z,11Z,14Z,17Z)/22:0/22:1(13Z)) + Coenzyme A
DG(20:5(5Z,8Z,11Z,14Z,17Z)/22:0/0:0) + Docosadienoyl-CoA => TG(20:5(5Z,8Z,11Z,14Z,17Z)/22:0/22:2(13Z,16Z)) + Coenzyme A
DG(20:5(5Z,8Z,11Z,14Z,17Z)/22:0/0:0) + Adrenoyl-CoA => TG(20:5(5Z,8Z,11Z,14Z,17Z)/22:0/22:4(7Z,10Z,13Z,16Z)) + Coenzyme A
DG(20:5(5Z,8Z,11Z,14Z,17Z)/22:0/0:0) + Osbondoyl-CoA => TG(20:5(5Z,8Z,11Z,14Z,17Z)/22:0/22:5(4Z,7Z,10Z,13Z,16Z)) + Coenzyme A
DG(20:5(5Z,8Z,11Z,14Z,17Z)/22:0/0:0) + Clupanodonoyl-CoA => TG(20:5(5Z,8Z,11Z,14Z,17Z)/22:0/22:5(7Z,10Z,13Z,16Z,19Z)) + Coenzyme A
DG(20:5(5Z,8Z,11Z,14Z,17Z)/22:0/0:0) + Docosahexaenoyl-CoA => TG(20:5(5Z,8Z,11Z,14Z,17Z)/22:0/22:6(4Z,7Z,10Z,13Z,16Z,19Z)) + Coenzyme A
DG(20:5(5Z,8Z,11Z,14Z,17Z)/22:0/0:0) + Tetracosanoyl-CoA   => TG(20:5(5Z,8Z,11Z,14Z,17Z)/22:0/24:0) + Coenzyme A
DG(20:5(5Z,8Z,11Z,14Z,17Z)/22:0/0:0) + Nervonoyl-CoA => TG(20:5(5Z,8Z,11Z,14Z,17Z)/22:0/24:1(15Z)) + Coenzyme A
DG(20:5(5Z,8Z,11Z,14Z,17Z)/22:1(13Z)/0:0) + Erucoyl-CoA => TG(20:5(5Z,8Z,11Z,14Z,17Z)/22:1(13Z)/22:1(13Z)) + Coenzyme A
DG(20:5(5Z,8Z,11Z,14Z,17Z)/22:1(13Z)/0:0) + Docosadienoyl-CoA => TG(20:5(5Z,8Z,11Z,14Z,17Z)/22:1(13Z)/22:2(13Z,16Z)) + Coenzyme A
DG(20:5(5Z,8Z,11Z,14Z,17Z)/22:1(13Z)/0:0) + Adrenoyl-CoA => TG(20:5(5Z,8Z,11Z,14Z,17Z)/22:1(13Z)/22:4(7Z,10Z,13Z,16Z)) + Coenzyme A
DG(20:5(5Z,8Z,11Z,14Z,17Z)/22:1(13Z)/0:0) + Osbondoyl-CoA => TG(20:5(5Z,8Z,11Z,14Z,17Z)/22:1(13Z)/22:5(4Z,7Z,10Z,13Z,16Z)) + Coenzyme A
DG(20:5(5Z,8Z,11Z,14Z,17Z)/22:1(13Z)/0:0) + Clupanodonoyl-CoA => TG(20:5(5Z,8Z,11Z,14Z,17Z)/22:1(13Z)/22:5(7Z,10Z,13Z,16Z,19Z)) + Coenzyme A
DG(20:5(5Z,8Z,11Z,14Z,17Z)/22:1(13Z)/0:0) + Docosahexaenoyl-CoA => TG(20:5(5Z,8Z,11Z,14Z,17Z)/22:1(13Z)/22:6(4Z,7Z,10Z,13Z,16Z,19Z)) + Coenzyme A
DG(20:5(5Z,8Z,11Z,14Z,17Z)/22:1(13Z)/0:0) + Tetracosanoyl-CoA   => TG(20:5(5Z,8Z,11Z,14Z,17Z)/22:1(13Z)/24:0) + Coenzyme A
DG(20:5(5Z,8Z,11Z,14Z,17Z)/22:1(13Z)/0:0) + Nervonoyl-CoA => TG(20:5(5Z,8Z,11Z,14Z,17Z)/22:1(13Z)/24:1(15Z)) + Coenzyme A
DG(20:5(5Z,8Z,11Z,14Z,17Z)/22:2(13Z,16Z)/0:0) + Docosadienoyl-CoA => TG(20:5(5Z,8Z,11Z,14Z,17Z)/22:2(13Z,16Z)/22:2(13Z,16Z)) + Coenzyme A
DG(20:5(5Z,8Z,11Z,14Z,17Z)/22:2(13Z,16Z)/0:0) + Adrenoyl-CoA => TG(20:5(5Z,8Z,11Z,14Z,17Z)/22:2(13Z,16Z)/22:4(7Z,10Z,13Z,16Z)) + Coenzyme A
DG(20:5(5Z,8Z,11Z,14Z,17Z)/22:2(13Z,16Z)/0:0) + Osbondoyl-CoA => TG(20:5(5Z,8Z,11Z,14Z,17Z)/22:2(13Z,16Z)/22:5(4Z,7Z,10Z,13Z,16Z)) + Coenzyme A
DG(20:5(5Z,8Z,11Z,14Z,17Z)/22:2(13Z,16Z)/0:0) + Clupanodonoyl-CoA => TG(20:5(5Z,8Z,11Z,14Z,17Z)/22:2(13Z,16Z)/22:5(7Z,10Z,13Z,16Z,19Z)) + Coenzyme A
DG(20:5(5Z,8Z,11Z,14Z,17Z)/22:2(13Z,16Z)/0:0) + Docosahexaenoyl-CoA => TG(20:5(5Z,8Z,11Z,14Z,17Z)/22:2(13Z,16Z)/22:6(4Z,7Z,10Z,13Z,16Z,19Z)) + Coenzyme A
DG(20:5(5Z,8Z,11Z,14Z,17Z)/22:2(13Z,16Z)/0:0) + Tetracosanoyl-CoA   => TG(20:5(5Z,8Z,11Z,14Z,17Z)/22:2(13Z,16Z)/24:0) + Coenzyme A
DG(20:5(5Z,8Z,11Z,14Z,17Z)/22:2(13Z,16Z)/0:0) + Nervonoyl-CoA => TG(20:5(5Z,8Z,11Z,14Z,17Z)/22:2(13Z,16Z)/24:1(15Z)) + Coenzyme A
DG(20:5(5Z,8Z,11Z,14Z,17Z)/22:4(7Z,10Z,13Z,16Z)/0:0) + Adrenoyl-CoA => TG(20:5(5Z,8Z,11Z,14Z,17Z)/22:4(7Z,10Z,13Z,16Z)/22:4(7Z,10Z,13Z,16Z)) + Coenzyme A
DG(20:5(5Z,8Z,11Z,14Z,17Z)/22:4(7Z,10Z,13Z,16Z)/0:0) + Osbondoyl-CoA => TG(20:5(5Z,8Z,11Z,14Z,17Z)/22:4(7Z,10Z,13Z,16Z)/22:5(4Z,7Z,10Z,13Z,16Z)) + Coenzyme A
DG(20:5(5Z,8Z,11Z,14Z,17Z)/22:4(7Z,10Z,13Z,16Z)/0:0) + Clupanodonoyl-CoA => TG(20:5(5Z,8Z,11Z,14Z,17Z)/22:4(7Z,10Z,13Z,16Z)/22:5(7Z,10Z,13Z,16Z,19Z)) + Coenzyme A
DG(20:5(5Z,8Z,11Z,14Z,17Z)/22:4(7Z,10Z,13Z,16Z)/0:0) + Docosahexaenoyl-CoA => TG(20:5(5Z,8Z,11Z,14Z,17Z)/22:4(7Z,10Z,13Z,16Z)/22:6(4Z,7Z,10Z,13Z,16Z,19Z)) + Coenzyme A
DG(20:5(5Z,8Z,11Z,14Z,17Z)/22:4(7Z,10Z,13Z,16Z)/0:0) + Tetracosanoyl-CoA   => TG(20:5(5Z,8Z,11Z,14Z,17Z)/22:4(7Z,10Z,13Z,16Z)/24:0) + Coenzyme A

Enzyme or complex: Diacylglycerol O-acyltransferase (Diacylglycerol O-acyltransferase 1, DGAT1, UniProt Q8MK44) (part 20 of 33)